# 1-Acyl-sn-glycerol-3-phosphate acyltransferase (1-Acyl-sn-glycerol-3-phosphate acyltransferase beta, Agpat2, UniProt Q8K3K7) (part 3 of 3)

Organism: Mus musculus

## Reactions catalysed
LysoPA(20:0/0:0) + Tetradecanoyl-CoA  => Coenzyme A + PA(20:0/14:0)
LysoPA(20:0/0:0) + Palmityl-CoA => Coenzyme A + PA(20:0/16:0)
LysoPA(19:0/0:0) + Docosanoyl-CoA => Coenzyme A + PA(19:0/22:0)
LysoPA(20:0/0:0) + Heptadecanoyl-CoA => Coenzyme A + PA(20:0/17:0)
LysoPA(19:0/0:0) + Nonadecanoyl-CoA => Coenzyme A + PA(19:0/19:0)
LysoPA(20:0/0:0) + Nonadecanoyl-CoA => Coenzyme A + PA(20:0/19:0)
LysoPA(20:0/0:0) + Decanoyl-CoA => Coenzyme A + PA(20:0/10:0)
LysoPA(20:0/0:0) + Lauroyl-CoA => Coenzyme A + PA(20:0/12:0)
LysoPA(20:0/0:0) + Pentadecanoyl-CoA => Coenzyme A + PA(20:0/15:0)
LysoPA(20:0/0:0) + Stearoyl-CoA => Coenzyme A + PA(20:0/18:0)
LysoPA(19:0/0:0) + Eicosanoyl-CoA => Coenzyme A + PA(19:0/20:0)
LysoPA(21:0/0:0) + Tetradecanoyl-CoA  => Coenzyme A + PA(21:0/14:0)
LysoPA(21:0/0:0) + Decanoyl-CoA => Coenzyme A + PA(21:0/10:0)
LysoPA(21:0/0:0) + Heneicosanoyl-CoA => Coenzyme A + PA(21:0/21:0)
LysoPA(21:0/0:0) + Tridecanoyl-CoA => Coenzyme A + PA(21:0/13:0)
LysoPA(21:0/0:0) + Lauroyl-CoA => Coenzyme A + PA(21:0/12:0)
LysoPA(21:0/0:0) + Pentadecanoyl-CoA => Coenzyme A + PA(21:0/15:0)
LysoPA(21:0/0:0) + Palmityl-CoA => Coenzyme A + PA(21:0/16:0)
LysoPA(21:0/0:0) + Octanoyl-CoA => Coenzyme A + PA(21:0/8:0)
LysoPA(20:0/0:0) + Heneicosanoyl-CoA => Coenzyme A + PA(20:0/21:0)
LysoPA(21:0/0:0) + Heptadecanoyl-CoA => Coenzyme A + PA(21:0/17:0)
LysoPA(21:0/0:0) + Docosanoyl-CoA => Coenzyme A + PA(21:0/22:0)
LysoPA(21:0/0:0) + Stearoyl-CoA => Coenzyme A + PA(21:0/18:0)
LysoPA(22:0/0:0) + Heptadecanoyl-CoA => Coenzyme A + PA(22:0/17:0)
LysoPA(22:0/0:0) + Lauroyl-CoA => Coenzyme A + PA(22:0/12:0)
LysoPA(22:0/0:0) + Palmityl-CoA => Coenzyme A + PA(22:0/16:0)
LysoPA(22:0/0:0) + Decanoyl-CoA => Coenzyme A + PA(22:0/10:0)
LysoPA(22:0/0:0) + Pentadecanoyl-CoA => Coenzyme A + PA(22:0/15:0)
LysoPA(22:0/0:0) + Tridecanoyl-CoA => Coenzyme A + PA(22:0/13:0)
LysoPA(22:0/0:0) + Octanoyl-CoA => Coenzyme A + PA(22:0/8:0)
LysoPA(22:0/0:0) + Stearoyl-CoA => Coenzyme A + PA(22:0/18:0)
LysoPA(22:0/0:0) + Tetradecanoyl-CoA  => Coenzyme A + PA(22:0/14:0)
LysoPA(8:0/0:0) + Tridecanoyl-CoA => Coenzyme A + PA(8:0/13:0)
LysoPA(8:0/0:0) + Lauroyl-CoA => Coenzyme A + PA(8:0/12:0)
LysoPA(8:0/0:0) + Nonadecanoyl-CoA => Coenzyme A + PA(8:0/19:0)
LysoPA(10:0/0:0) + Lauroyl-CoA => Coenzyme A + PA(10:0/12:0)
LysoPA(8:0/0:0) + Palmityl-CoA => Coenzyme A + PA(8:0/16:0)
LysoPA(10:0/0:0) + Tetradecanoyl-CoA  => Coenzyme A + PA(10:0/14:0)
LysoPA(10:0/0:0) + Stearoyl-CoA => Coenzyme A + PA(10:0/18:0)
LysoPA(10:0/0:0) + Tridecanoyl-CoA => Coenzyme A + PA(10:0/13:0)
LysoPA(8:0/0:0) + Stearoyl-CoA => Coenzyme A + PA(8:0/18:0)
LysoPA(8:0/0:0) + Tetradecanoyl-CoA  => Coenzyme A + PA(8:0/14:0)
LysoPA(10:0/0:0) + Heptadecanoyl-CoA => Coenzyme A + PA(10:0/17:0)
LysoPA(10:0/0:0) + Octanoyl-CoA => Coenzyme A + PA(10:0/8:0)
LysoPA(10:0/0:0) + Palmityl-CoA => Coenzyme A + PA(10:0/16:0)
LysoPA(10:0/0:0) + Pentadecanoyl-CoA => Coenzyme A + PA(10:0/15:0)
LysoPA(10:0/0:0) + Nonadecanoyl-CoA => Coenzyme A + PA(10:0/19:0)
LysoPA(8:0/0:0) + Pentadecanoyl-CoA => Coenzyme A + PA(8:0/15:0)
LysoPA(8:0/0:0) + Heptadecanoyl-CoA => Coenzyme A + PA(8:0/17:0)
LysoPA(22:1(13Z)/0:0) + (10Z,13Z)-Nonadecadienoyl-CoA => Coenzyme A + PA(22:1(13Z)/19:2(10Z,13Z))
LysoPA(10:0/0:0) + Eicosanoyl-CoA => Coenzyme A + PA(10:0/20:0)
LysoPA(10:0/0:0) + Heneicosanoyl-CoA => Coenzyme A + PA(10:0/21:0)
LysoPA(10:0/0:0) + Docosanoyl-CoA => Coenzyme A + PA(10:0/22:0)
LysoPA(10:0/0:0) + Anteisotridecanoyl-CoA => Coenzyme A + PA(10:0/a-13:0)
LysoPA(10:0/0:0) + Anteisopentadecanoyl-CoA => Coenzyme A + PA(10:0/a-15:0)
LysoPA(10:0/0:0) + Anteisoheptadecanoyl-CoA => Coenzyme A + PA(10:0/a-17:0)
LysoPA(10:0/0:0) + Anteisoheneicosanoyl-CoA => Coenzyme A + PA(10:0/a-21:0)
LysoPA(10:0/0:0) + Anteisopentacosanoyl-CoA => Coenzyme A + PA(10:0/a-25:0)
LysoPA(10:0/0:0) + Isododecanoyl-CoA => Coenzyme A + PA(10:0/i-12:0)
LysoPA(10:0/0:0) + Isotridecanoyl-CoA => Coenzyme A + PA(10:0/i-13:0)
LysoPA(10:0/0:0) + Isotetradecanoyl-CoA => Coenzyme A + PA(10:0/i-14:0)
LysoPA(10:0/0:0) + Isopentadecanoyl-CoA => Coenzyme A + PA(10:0/i-15:0)
LysoPA(10:0/0:0) + Isohexadecanoyl-CoA => Coenzyme A + PA(10:0/i-16:0)
LysoPA(10:0/0:0) + Isoheptadecanoyl-CoA => Coenzyme A + PA(10:0/i-17:0)
LysoPA(10:0/0:0) + Isooctadecanoyl-CoA => Coenzyme A + PA(10:0/i-18:0)
LysoPA(10:0/0:0) + Isononadecanoyl-CoA => Coenzyme A + PA(10:0/i-19:0)
LysoPA(10:0/0:0) + Isoeicosanoyl-CoA => Coenzyme A + PA(10:0/i-20:0)
LysoPA(10:0/0:0) + Isoheneicosanoyl-CoA => Coenzyme A + PA(10:0/i-21:0)
LysoPA(10:0/0:0) + Isodocosanoyl-CoA => Coenzyme A + PA(10:0/i-22:0)
LysoPA(10:0/0:0) + Isotetracosanoyl-CoA => Coenzyme A + PA(10:0/i-24:0)
LysoPA(19:0/0:0) + Anteisoheneicosanoyl-CoA => Coenzyme A + PA(19:0/a-21:0)
LysoPA(19:0/0:0) + Anteisopentacosanoyl-CoA => Coenzyme A + PA(19:0/a-25:0)
LysoPA(19:0/0:0) + Isoeicosanoyl-CoA => Coenzyme A + PA(19:0/i-20:0)
LysoPA(19:0/0:0) + Isoheneicosanoyl-CoA => Coenzyme A + PA(19:0/i-21:0)
LysoPA(19:0/0:0) + Isodocosanoyl-CoA => Coenzyme A + PA(19:0/i-22:0)
LysoPA(19:0/0:0) + Isotetracosanoyl-CoA => Coenzyme A + PA(19:0/i-24:0)
LysoPA(20:0/0:0) + Anteisotridecanoyl-CoA => Coenzyme A + PA(20:0/a-13:0)
LysoPA(20:0/0:0) + Anteisopentadecanoyl-CoA => Coenzyme A + PA(20:0/a-15:0)
LysoPA(20:0/0:0) + Anteisoheptadecanoyl-CoA => Coenzyme A + PA(20:0/a-17:0)
LysoPA(20:0/0:0) + Anteisoheneicosanoyl-CoA => Coenzyme A + PA(20:0/a-21:0)
LysoPA(20:0/0:0) + Anteisopentacosanoyl-CoA => Coenzyme A + PA(20:0/a-25:0)
LysoPA(20:0/0:0) + Isododecanoyl-CoA => Coenzyme A + PA(20:0/i-12:0)
LysoPA(20:0/0:0) + Isotridecanoyl-CoA => Coenzyme A + PA(20:0/i-13:0)
LysoPA(20:0/0:0) + Isotetradecanoyl-CoA => Coenzyme A + PA(20:0/i-14:0)
LysoPA(20:0/0:0) + Isopentadecanoyl-CoA => Coenzyme A + PA(20:0/i-15:0)
LysoPA(20:0/0:0) + Isohexadecanoyl-CoA => Coenzyme A + PA(20:0/i-16:0)
LysoPA(20:0/0:0) + Isoheptadecanoyl-CoA => Coenzyme A + PA(20:0/i-17:0)
LysoPA(20:0/0:0) + Isooctadecanoyl-CoA => Coenzyme A + PA(20:0/i-18:0)
LysoPA(20:0/0:0) + Isononadecanoyl-CoA => Coenzyme A + PA(20:0/i-19:0)
LysoPA(20:0/0:0) + Isoeicosanoyl-CoA => Coenzyme A + PA(20:0/i-20:0)
LysoPA(20:0/0:0) + Isoheneicosanoyl-CoA => Coenzyme A + PA(20:0/i-21:0)
LysoPA(20:0/0:0) + Isodocosanoyl-CoA => Coenzyme A + PA(20:0/i-22:0)
LysoPA(20:0/0:0) + Isotetracosanoyl-CoA => Coenzyme A + PA(20:0/i-24:0)
LysoPA(21:0/0:0) + Anteisotridecanoyl-CoA => Coenzyme A + PA(21:0/a-13:0)
LysoPA(21:0/0:0) + Anteisopentadecanoyl-CoA => Coenzyme A + PA(21:0/a-15:0)
LysoPA(21:0/0:0) + Anteisoheptadecanoyl-CoA => Coenzyme A + PA(21:0/a-17:0)
LysoPA(21:0/0:0) + Anteisoheneicosanoyl-CoA => Coenzyme A + PA(21:0/a-21:0)
LysoPA(21:0/0:0) + Anteisopentacosanoyl-CoA => Coenzyme A + PA(21:0/a-25:0)
LysoPA(21:0/0:0) + Isododecanoyl-CoA => Coenzyme A + PA(21:0/i-12:0)
LysoPA(21:0/0:0) + Isotridecanoyl-CoA => Coenzyme A + PA(21:0/i-13:0)
LysoPA(21:0/0:0) + Isotetradecanoyl-CoA => Coenzyme A + PA(21:0/i-14:0)
LysoPA(21:0/0:0) + Isopentadecanoyl-CoA => Coenzyme A + PA(21:0/i-15:0)
LysoPA(21:0/0:0) + Isohexadecanoyl-CoA => Coenzyme A + PA(21:0/i-16:0)
LysoPA(21:0/0:0) + Isoheptadecanoyl-CoA => Coenzyme A + PA(21:0/i-17:0)
LysoPA(21:0/0:0) + Isooctadecanoyl-CoA => Coenzyme A + PA(21:0/i-18:0)
LysoPA(21:0/0:0) + Isononadecanoyl-CoA => Coenzyme A + PA(21:0/i-19:0)
LysoPA(21:0/0:0) + Isoeicosanoyl-CoA => Coenzyme A + PA(21:0/i-20:0)
LysoPA(21:0/0:0) + Isoheneicosanoyl-CoA => Coenzyme A + PA(21:0/i-21:0)
LysoPA(21:0/0:0) + Isodocosanoyl-CoA => Coenzyme A + PA(21:0/i-22:0)
LysoPA(21:0/0:0) + Isotetracosanoyl-CoA => Coenzyme A + PA(21:0/i-24:0)
LysoPA(22:0/0:0) + Anteisotridecanoyl-CoA => Coenzyme A + PA(22:0/a-13:0)
LysoPA(22:0/0:0) + Anteisopentadecanoyl-CoA => Coenzyme A + PA(22:0/a-15:0)
LysoPA(22:0/0:0) + Anteisoheptadecanoyl-CoA => Coenzyme A + PA(22:0/a-17:0)
LysoPA(22:0/0:0) + Anteisoheneicosanoyl-CoA => Coenzyme A + PA(22:0/a-21:0)
LysoPA(22:0/0:0) + Anteisopentacosanoyl-CoA => Coenzyme A + PA(22:0/a-25:0)
LysoPA(22:0/0:0) + Isododecanoyl-CoA => Coenzyme A + PA(22:0/i-12:0)
LysoPA(22:0/0:0) + Isotridecanoyl-CoA => Coenzyme A + PA(22:0/i-13:0)
LysoPA(22:0/0:0) + Isotetradecanoyl-CoA => Coenzyme A + PA(22:0/i-14:0)
LysoPA(22:0/0:0) + Isopentadecanoyl-CoA => Coenzyme A + PA(22:0/i-15:0)
LysoPA(22:0/0:0) + Isohexadecanoyl-CoA => Coenzyme A + PA(22:0/i-16:0)
LysoPA(22:0/0:0) + Isoheptadecanoyl-CoA => Coenzyme A + PA(22:0/i-17:0)
LysoPA(22:0/0:0) + Isooctadecanoyl-CoA => Coenzyme A + PA(22:0/i-18:0)
LysoPA(22:0/0:0) + Isononadecanoyl-CoA => Coenzyme A + PA(22:0/i-19:0)
LysoPA(22:0/0:0) + Isoeicosanoyl-CoA => Coenzyme A + PA(22:0/i-20:0)
LysoPA(22:0/0:0) + Isoheneicosanoyl-CoA => Coenzyme A + PA(22:0/i-21:0)
LysoPA(22:0/0:0) + Isodocosanoyl-CoA => Coenzyme A + PA(22:0/i-22:0)
LysoPA(22:0/0:0) + Isotetracosanoyl-CoA => Coenzyme A + PA(22:0/i-24:0)
LysoPA(8:0/0:0) + Anteisotridecanoyl-CoA => Coenzyme A + PA(8:0/a-13:0)
LysoPA(8:0/0:0) + Anteisopentadecanoyl-CoA => Coenzyme A + PA(8:0/a-15:0)
LysoPA(8:0/0:0) + Anteisoheptadecanoyl-CoA => Coenzyme A + PA(8:0/a-17:0)
LysoPA(8:0/0:0) + Anteisoheneicosanoyl-CoA => Coenzyme A + PA(8:0/a-21:0)
LysoPA(8:0/0:0) + Anteisopentacosanoyl-CoA => Coenzyme A + PA(8:0/a-25:0)
LysoPA(8:0/0:0) + Isododecanoyl-CoA => Coenzyme A + PA(8:0/i-12:0)
LysoPA(8:0/0:0) + Isotridecanoyl-CoA => Coenzyme A + PA(8:0/i-13:0)
LysoPA(8:0/0:0) + Isotetradecanoyl-CoA => Coenzyme A + PA(8:0/i-14:0)
LysoPA(8:0/0:0) + Isopentadecanoyl-CoA => Coenzyme A + PA(8:0/i-15:0)
LysoPA(8:0/0:0) + Isohexadecanoyl-CoA => Coenzyme A + PA(8:0/i-16:0)
LysoPA(8:0/0:0) + Isoheptadecanoyl-CoA => Coenzyme A + PA(8:0/i-17:0)
LysoPA(8:0/0:0) + Isooctadecanoyl-CoA => Coenzyme A + PA(8:0/i-18:0)
LysoPA(8:0/0:0) + Isononadecanoyl-CoA => Coenzyme A + PA(8:0/i-19:0)
LysoPA(8:0/0:0) + Isoeicosanoyl-CoA => Coenzyme A + PA(8:0/i-20:0)
LysoPA(8:0/0:0) + Isoheneicosanoyl-CoA => Coenzyme A + PA(8:0/i-21:0)
LysoPA(8:0/0:0) + Isodocosanoyl-CoA => Coenzyme A + PA(8:0/i-22:0)
LysoPA(8:0/0:0) + Isotetracosanoyl-CoA => Coenzyme A + PA(8:0/i-24:0)
LysoPA(a-21:0/0:0) + Lauroyl-CoA => Coenzyme A + PA(a-21:0/12:0)
LysoPA(a-21:0/0:0) + Tridecanoyl-CoA => Coenzyme A + PA(a-21:0/13:0)
LysoPA(a-21:0/0:0) + Tetradecanoyl-CoA  => Coenzyme A + PA(a-21:0/14:0)
LysoPA(a-21:0/0:0) + Pentadecanoyl-CoA => Coenzyme A + PA(a-21:0/15:0)
LysoPA(a-21:0/0:0) + Palmityl-CoA => Coenzyme A + PA(a-21:0/16:0)
LysoPA(a-21:0/0:0) + Heptadecanoyl-CoA => Coenzyme A + PA(a-21:0/17:0)
LysoPA(a-21:0/0:0) + Stearoyl-CoA => Coenzyme A + PA(a-21:0/18:0)
LysoPA(a-21:0/0:0) + Anteisotridecanoyl-CoA => Coenzyme A + PA(a-21:0/a-13:0)
LysoPA(a-21:0/0:0) + Anteisopentadecanoyl-CoA => Coenzyme A + PA(a-21:0/a-15:0)
LysoPA(a-21:0/0:0) + Anteisoheptadecanoyl-CoA => Coenzyme A + PA(a-21:0/a-17:0)
LysoPA(a-21:0/0:0) + Anteisoheneicosanoyl-CoA => Coenzyme A + PA(a-21:0/a-21:0)
LysoPA(a-21:0/0:0) + Anteisopentacosanoyl-CoA => Coenzyme A + PA(a-21:0/a-25:0)
LysoPA(a-21:0/0:0) + Isododecanoyl-CoA => Coenzyme A + PA(a-21:0/i-12:0)
LysoPA(a-21:0/0:0) + Isotridecanoyl-CoA => Coenzyme A + PA(a-21:0/i-13:0)
LysoPA(a-21:0/0:0) + Isotetradecanoyl-CoA => Coenzyme A + PA(a-21:0/i-14:0)
LysoPA(a-21:0/0:0) + Isopentadecanoyl-CoA => Coenzyme A + PA(a-21:0/i-15:0)
LysoPA(a-21:0/0:0) + Isohexadecanoyl-CoA => Coenzyme A + PA(a-21:0/i-16:0)
LysoPA(a-21:0/0:0) + Isoheptadecanoyl-CoA => Coenzyme A + PA(a-21:0/i-17:0)
LysoPA(a-21:0/0:0) + Isooctadecanoyl-CoA => Coenzyme A + PA(a-21:0/i-18:0)
LysoPA(a-21:0/0:0) + Isononadecanoyl-CoA => Coenzyme A + PA(a-21:0/i-19:0)
LysoPA(a-21:0/0:0) + Isoeicosanoyl-CoA => Coenzyme A + PA(a-21:0/i-20:0)
LysoPA(a-21:0/0:0) + Isoheneicosanoyl-CoA => Coenzyme A + PA(a-21:0/i-21:0)
LysoPA(a-21:0/0:0) + Isodocosanoyl-CoA => Coenzyme A + PA(a-21:0/i-22:0)
LysoPA(a-21:0/0:0) + Isotetracosanoyl-CoA => Coenzyme A + PA(a-21:0/i-24:0)
LysoPA(a-25:0/0:0) + Lauroyl-CoA => Coenzyme A + PA(a-25:0/12:0)
LysoPA(a-25:0/0:0) + Tridecanoyl-CoA => Coenzyme A + PA(a-25:0/13:0)
LysoPA(a-25:0/0:0) + Tetradecanoyl-CoA  => Coenzyme A + PA(a-25:0/14:0)
LysoPA(a-25:0/0:0) + Pentadecanoyl-CoA => Coenzyme A + PA(a-25:0/15:0)
LysoPA(a-25:0/0:0) + Palmityl-CoA => Coenzyme A + PA(a-25:0/16:0)
LysoPA(a-25:0/0:0) + Heptadecanoyl-CoA => Coenzyme A + PA(a-25:0/17:0)
LysoPA(a-25:0/0:0) + Stearoyl-CoA => Coenzyme A + PA(a-25:0/18:0)
LysoPA(a-25:0/0:0) + Anteisotridecanoyl-CoA => Coenzyme A + PA(a-25:0/a-13:0)
LysoPA(a-25:0/0:0) + Anteisopentadecanoyl-CoA => Coenzyme A + PA(a-25:0/a-15:0)
LysoPA(a-25:0/0:0) + Anteisoheptadecanoyl-CoA => Coenzyme A + PA(a-25:0/a-17:0)
LysoPA(a-25:0/0:0) + Anteisopentacosanoyl-CoA => Coenzyme A + PA(a-25:0/a-25:0)
LysoPA(a-25:0/0:0) + Isododecanoyl-CoA => Coenzyme A + PA(a-25:0/i-12:0)
LysoPA(a-25:0/0:0) + Isotridecanoyl-CoA => Coenzyme A + PA(a-25:0/i-13:0)
LysoPA(a-25:0/0:0) + Isotetradecanoyl-CoA => Coenzyme A + PA(a-25:0/i-14:0)
LysoPA(a-25:0/0:0) + Isopentadecanoyl-CoA => Coenzyme A + PA(a-25:0/i-15:0)
LysoPA(a-25:0/0:0) + Isohexadecanoyl-CoA => Coenzyme A + PA(a-25:0/i-16:0)
LysoPA(a-25:0/0:0) + Isoheptadecanoyl-CoA => Coenzyme A + PA(a-25:0/i-17:0)
LysoPA(a-25:0/0:0) + Isooctadecanoyl-CoA => Coenzyme A + PA(a-25:0/i-18:0)
LysoPA(a-25:0/0:0) + Isononadecanoyl-CoA => Coenzyme A + PA(a-25:0/i-19:0)
LysoPA(a-25:0/0:0) + Isoeicosanoyl-CoA => Coenzyme A + PA(a-25:0/i-20:0)
LysoPA(a-25:0/0:0) + Isoheneicosanoyl-CoA => Coenzyme A + PA(a-25:0/i-21:0)
LysoPA(a-25:0/0:0) + Isodocosanoyl-CoA => Coenzyme A + PA(a-25:0/i-22:0)
LysoPA(a-25:0/0:0) + Isotetracosanoyl-CoA => Coenzyme A + PA(a-25:0/i-24:0)
LysoPA(i-19:0/0:0) + Isononadecanoyl-CoA => Coenzyme A + PA(i-19:0/i-19:0)
LysoPA(i-19:0/0:0) + Isoeicosanoyl-CoA => Coenzyme A + PA(i-19:0/i-20:0)
LysoPA(i-19:0/0:0) + Isoheneicosanoyl-CoA => Coenzyme A + PA(i-19:0/i-21:0)
LysoPA(i-19:0/0:0) + Isodocosanoyl-CoA => Coenzyme A + PA(i-19:0/i-22:0)
LysoPA(i-19:0/0:0) + Isotetracosanoyl-CoA => Coenzyme A + PA(i-19:0/i-24:0)
LysoPA(i-20:0/0:0) + Lauroyl-CoA => Coenzyme A + PA(i-20:0/12:0)
LysoPA(i-20:0/0:0) + Tridecanoyl-CoA => Coenzyme A + PA(i-20:0/13:0)
LysoPA(i-20:0/0:0) + Tetradecanoyl-CoA  => Coenzyme A + PA(i-20:0/14:0)
LysoPA(i-20:0/0:0) + Pentadecanoyl-CoA => Coenzyme A + PA(i-20:0/15:0)
LysoPA(i-20:0/0:0) + Palmityl-CoA => Coenzyme A + PA(i-20:0/16:0)
LysoPA(i-20:0/0:0) + Heptadecanoyl-CoA => Coenzyme A + PA(i-20:0/17:0)
LysoPA(i-20:0/0:0) + Stearoyl-CoA => Coenzyme A + PA(i-20:0/18:0)
LysoPA(i-20:0/0:0) + Nonadecanoyl-CoA => Coenzyme A + PA(i-20:0/19:0)
LysoPA(i-20:0/0:0) + Anteisotridecanoyl-CoA => Coenzyme A + PA(i-20:0/a-13:0)
LysoPA(i-20:0/0:0) + Anteisopentadecanoyl-CoA => Coenzyme A + PA(i-20:0/a-15:0)
LysoPA(i-20:0/0:0) + Anteisoheptadecanoyl-CoA => Coenzyme A + PA(i-20:0/a-17:0)
LysoPA(i-20:0/0:0) + Isododecanoyl-CoA => Coenzyme A + PA(i-20:0/i-12:0)
LysoPA(i-20:0/0:0) + Isotridecanoyl-CoA => Coenzyme A + PA(i-20:0/i-13:0)
LysoPA(i-20:0/0:0) + Isotetradecanoyl-CoA => Coenzyme A + PA(i-20:0/i-14:0)
LysoPA(i-20:0/0:0) + Isopentadecanoyl-CoA => Coenzyme A + PA(i-20:0/i-15:0)
LysoPA(i-20:0/0:0) + Isohexadecanoyl-CoA => Coenzyme A + PA(i-20:0/i-16:0)
LysoPA(i-20:0/0:0) + Isoheptadecanoyl-CoA => Coenzyme A + PA(i-20:0/i-17:0)
LysoPA(i-20:0/0:0) + Isooctadecanoyl-CoA => Coenzyme A + PA(i-20:0/i-18:0)
LysoPA(i-20:0/0:0) + Isoeicosanoyl-CoA => Coenzyme A + PA(i-20:0/i-20:0)
LysoPA(i-20:0/0:0) + Isoheneicosanoyl-CoA => Coenzyme A + PA(i-20:0/i-21:0)
LysoPA(i-20:0/0:0) + Isodocosanoyl-CoA => Coenzyme A + PA(i-20:0/i-22:0)
LysoPA(i-20:0/0:0) + Isotetracosanoyl-CoA => Coenzyme A + PA(i-20:0/i-24:0)
LysoPA(i-21:0/0:0) + Lauroyl-CoA => Coenzyme A + PA(i-21:0/12:0)
LysoPA(i-21:0/0:0) + Tridecanoyl-CoA => Coenzyme A + PA(i-21:0/13:0)
LysoPA(i-21:0/0:0) + Tetradecanoyl-CoA  => Coenzyme A + PA(i-21:0/14:0)
LysoPA(i-21:0/0:0) + Pentadecanoyl-CoA => Coenzyme A + PA(i-21:0/15:0)
LysoPA(i-21:0/0:0) + Palmityl-CoA => Coenzyme A + PA(i-21:0/16:0)
LysoPA(i-21:0/0:0) + Heptadecanoyl-CoA => Coenzyme A + PA(i-21:0/17:0)
LysoPA(i-21:0/0:0) + Stearoyl-CoA => Coenzyme A + PA(i-21:0/18:0)
LysoPA(i-21:0/0:0) + Anteisotridecanoyl-CoA => Coenzyme A + PA(i-21:0/a-13:0)
LysoPA(i-21:0/0:0) + Anteisopentadecanoyl-CoA => Coenzyme A + PA(i-21:0/a-15:0)
LysoPA(i-21:0/0:0) + Anteisoheptadecanoyl-CoA => Coenzyme A + PA(i-21:0/a-17:0)
LysoPA(i-21:0/0:0) + Isododecanoyl-CoA => Coenzyme A + PA(i-21:0/i-12:0)
LysoPA(i-21:0/0:0) + Isotridecanoyl-CoA => Coenzyme A + PA(i-21:0/i-13:0)
LysoPA(i-21:0/0:0) + Isotetradecanoyl-CoA => Coenzyme A + PA(i-21:0/i-14:0)
LysoPA(i-21:0/0:0) + Isopentadecanoyl-CoA => Coenzyme A + PA(i-21:0/i-15:0)
LysoPA(i-21:0/0:0) + Isohexadecanoyl-CoA => Coenzyme A + PA(i-21:0/i-16:0)
LysoPA(i-21:0/0:0) + Isoheptadecanoyl-CoA => Coenzyme A + PA(i-21:0/i-17:0)
LysoPA(i-21:0/0:0) + Isooctadecanoyl-CoA => Coenzyme A + PA(i-21:0/i-18:0)
LysoPA(i-21:0/0:0) + Isoheneicosanoyl-CoA => Coenzyme A + PA(i-21:0/i-21:0)
LysoPA(i-21:0/0:0) + Isodocosanoyl-CoA => Coenzyme A + PA(i-21:0/i-22:0)
LysoPA(i-21:0/0:0) + Isotetracosanoyl-CoA => Coenzyme A + PA(i-21:0/i-24:0)
LysoPA(i-22:0/0:0) + Lauroyl-CoA => Coenzyme A + PA(i-22:0/12:0)
LysoPA(i-22:0/0:0) + Tridecanoyl-CoA => Coenzyme A + PA(i-22:0/13:0)
LysoPA(i-22:0/0:0) + Tetradecanoyl-CoA  => Coenzyme A + PA(i-22:0/14:0)
LysoPA(i-22:0/0:0) + Pentadecanoyl-CoA => Coenzyme A + PA(i-22:0/15:0)
LysoPA(i-22:0/0:0) + Palmityl-CoA => Coenzyme A + PA(i-22:0/16:0)
LysoPA(i-22:0/0:0) + Heptadecanoyl-CoA => Coenzyme A + PA(i-22:0/17:0)
LysoPA(i-22:0/0:0) + Stearoyl-CoA => Coenzyme A + PA(i-22:0/18:0)
LysoPA(i-22:0/0:0) + Anteisotridecanoyl-CoA => Coenzyme A + PA(i-22:0/a-13:0)
LysoPA(i-22:0/0:0) + Anteisopentadecanoyl-CoA => Coenzyme A + PA(i-22:0/a-15:0)
LysoPA(i-22:0/0:0) + Anteisoheptadecanoyl-CoA => Coenzyme A + PA(i-22:0/a-17:0)
LysoPA(i-22:0/0:0) + Isododecanoyl-CoA => Coenzyme A + PA(i-22:0/i-12:0)
LysoPA(i-22:0/0:0) + Isotridecanoyl-CoA => Coenzyme A + PA(i-22:0/i-13:0)
LysoPA(i-22:0/0:0) + Isotetradecanoyl-CoA => Coenzyme A + PA(i-22:0/i-14:0)
LysoPA(i-22:0/0:0) + Isopentadecanoyl-CoA => Coenzyme A + PA(i-22:0/i-15:0)
LysoPA(i-22:0/0:0) + Isohexadecanoyl-CoA => Coenzyme A + PA(i-22:0/i-16:0)
LysoPA(i-22:0/0:0) + Isoheptadecanoyl-CoA => Coenzyme A + PA(i-22:0/i-17:0)
LysoPA(i-22:0/0:0) + Isooctadecanoyl-CoA => Coenzyme A + PA(i-22:0/i-18:0)
LysoPA(i-22:0/0:0) + Isodocosanoyl-CoA => Coenzyme A + PA(i-22:0/i-22:0)
LysoPA(i-22:0/0:0) + Isotetracosanoyl-CoA => Coenzyme A + PA(i-22:0/i-24:0)
LysoPA(i-24:0/0:0) + Lauroyl-CoA => Coenzyme A + PA(i-24:0/12:0)
LysoPA(i-24:0/0:0) + Tridecanoyl-CoA => Coenzyme A + PA(i-24:0/13:0)
LysoPA(i-24:0/0:0) + Tetradecanoyl-CoA  => Coenzyme A + PA(i-24:0/14:0)
LysoPA(i-24:0/0:0) + Pentadecanoyl-CoA => Coenzyme A + PA(i-24:0/15:0)
LysoPA(i-24:0/0:0) + Palmityl-CoA => Coenzyme A + PA(i-24:0/16:0)
LysoPA(i-24:0/0:0) + Heptadecanoyl-CoA => Coenzyme A + PA(i-24:0/17:0)
LysoPA(i-24:0/0:0) + Stearoyl-CoA => Coenzyme A + PA(i-24:0/18:0)
LysoPA(i-24:0/0:0) + Anteisotridecanoyl-CoA => Coenzyme A + PA(i-24:0/a-13:0)
LysoPA(i-24:0/0:0) + Anteisopentadecanoyl-CoA => Coenzyme A + PA(i-24:0/a-15:0)
LysoPA(i-24:0/0:0) + Anteisoheptadecanoyl-CoA => Coenzyme A + PA(i-24:0/a-17:0)
LysoPA(i-24:0/0:0) + Isododecanoyl-CoA => Coenzyme A + PA(i-24:0/i-12:0)
LysoPA(i-24:0/0:0) + Isotridecanoyl-CoA => Coenzyme A + PA(i-24:0/i-13:0)
LysoPA(i-24:0/0:0) + Isotetradecanoyl-CoA => Coenzyme A + PA(i-24:0/i-14:0)
LysoPA(i-24:0/0:0) + Isopentadecanoyl-CoA => Coenzyme A + PA(i-24:0/i-15:0)
LysoPA(i-24:0/0:0) + Isohexadecanoyl-CoA => Coenzyme A + PA(i-24:0/i-16:0)
LysoPA(i-24:0/0:0) + Isoheptadecanoyl-CoA => Coenzyme A + PA(i-24:0/i-17:0)
LysoPA(i-24:0/0:0) + Isooctadecanoyl-CoA => Coenzyme A + PA(i-24:0/i-18:0)
LysoPA(i-24:0/0:0) + Isotetracosanoyl-CoA => Coenzyme A + PA(i-24:0/i-24:0)